# Metabolic pathways - Kocuria sp. KD4 (part 1 of 6)
KEGG pathway kod01100
Organism: Kocuria sp. KD4 (Prokaryotes > Bacteria > Actinomycetota > Kocuria)
Genes are placed on KEGG's reference pathway by orthology. The organism may not use every step.
Class: Pathway map

[Citrate cycle (TCA cycle, Krebs cycle) (module M00009, complete in this genome)]
1) Acetyl-CoA + Oxaloacetate <=> Citrate. Citrate + CoA <=> Acetyl-CoA + H2O + Oxaloacetate (R00351, EC 2.3.3.1, 2.3.3.5). Catalysed by citrate synthase: HBK84_04385; 2-methylcitrate synthase: HBK84_08160.
2) Citrate <=> Isocitrate. Citrate <=> cis-Aconitate + H2O (R01325, EC 4.2.1.3). Catalysed by aconitate hydratase A / 2-methylisocitrate dehydratase: acnA (HBK84_07450). Then: Isocitrate <=> cis-Aconitate + H2O (R01900, EC 4.2.1.3). Catalysed by aconitate hydratase A / 2-methylisocitrate dehydratase: acnA. Alternatively: Citrate <=> Isocitrate (R01324, EC 4.2.1.3). Catalysed by aconitate hydratase A / 2-methylisocitrate dehydratase: acnA.
3) Isocitrate <=> 2-Oxoglutarate. Isocitrate + NADP+ <=> Oxalosuccinate + NADPH + H+ (R01899, EC 1.1.1.42). Catalysed by isocitrate dehydrogenase: HBK84_04265. Then: Oxalosuccinate <=> 2-Oxoglutarate + CO2 (R00268, EC 1.1.1.42). Catalysed by isocitrate dehydrogenase: HBK84_04265. Alternatively: Isocitrate + NADP+ <=> 2-Oxoglutarate + CO2 + NADPH + H+ (R00267, EC 1.1.1.42). Catalysed by isocitrate dehydrogenase: HBK84_04265.
4) 2-Oxoglutarate + Enzyme N6-(lipoyl)lysine => [Dihydrolipoyllysine-residue succinyltransferase] S-succinyldihydrolipoyllysine. 2-Oxoglutarate + Thiamin diphosphate <=> 3-Carboxy-1-hydroxypropyl-ThPP + CO2 (R00621, EC 1.2.4.2). Catalysed by multifunctional 2-oxoglutarate metabolism enzyme: HBK84_04895. Then: 3-Carboxy-1-hydroxypropyl-ThPP + Enzyme N6-(lipoyl)lysine <=> [Dihydrolipoyllysine-residue succinyltransferase] S-succinyldihydrolipoyllysine + Thiamin diphosphate (R03316, EC 1.2.4.2). Catalysed by multifunctional 2-oxoglutarate metabolism enzyme: HBK84_04895. Alternatively: 2-Oxoglutarate + Enzyme N6-(lipoyl)lysine <=> [Dihydrolipoyllysine-residue succinyltransferase] S-succinyldihydrolipoyllysine + CO2 (R01700, EC 1.2.4.2). Catalysed by multifunctional 2-oxoglutarate metabolism enzyme: HBK84_04895.
5) [Dihydrolipoyllysine-residue succinyltransferase] S-succinyldihydrolipoyllysine => Succinyl-CoA + Enzyme N6-(dihydrolipoyl)lysine. Succinyl-CoA + Enzyme N6-(dihydrolipoyl)lysine <=> CoA + [Dihydrolipoyllysine-residue succinyltransferase] S-succinyldihydrolipoyllysine (R02570, EC 2.3.1.61). Catalysed by multifunctional 2-oxoglutarate metabolism enzyme: HBK84_04895.
6) Enzyme N6-(dihydrolipoyl)lysine <=> Enzyme N6-(lipoyl)lysine. Enzyme N6-(dihydrolipoyl)lysine + NAD+ <=> Enzyme N6-(lipoyl)lysine + NADH + H+ (R07618, EC 1.8.1.4). Catalysed by dihydrolipoyl dehydrogenase: lpdA (HBK84_07575).
7) Succinyl-CoA <=> Succinate. ATP + Succinate + CoA <=> ADP + Orthophosphate + Succinyl-CoA (R00405, EC 6.2.1.5). Catalysed by succinyl-CoA synthetase alpha subunit: sucD (HBK84_09665); succinyl-CoA synthetase beta subunit: sucC (HBK84_09670).
8) Succinate <=> Fumarate. Quinone + Succinate <=> Hydroquinone + Fumarate (R02164, EC 1.3.5.1). Catalysed by succinate dehydrogenase flavoprotein subunit: HBK84_03970, HBK84_09545; succinate dehydrogenase iron-sulfur subunit: HBK84_01395, HBK84_03965, HBK84_09550; succinate dehydrogenase cytochrome b subunit: HBK84_01400, HBK84_03975, sdhC (HBK84_09535); succinate dehydrogenase membrane anchor subunit: HBK84_09540.
9) Fumarate <=> (S)-Malate. (S)-Malate <=> Fumarate + H2O (R01082, EC 4.2.1.2). Catalysed by fumarate hydratase, class II: HBK84_09290.
10) (S)-Malate <=> Oxaloacetate. (S)-Malate + NAD+ <=> Oxaloacetate + NADH + H+ (R00342, EC 1.1.1.37). Catalysed by malate dehydrogenase: HBK84_04255. Alternatively: (S)-Malate + Quinone <=> Oxaloacetate + Hydroquinone (R00361, EC 1.1.5.4). Catalysed by malate dehydrogenase (quinone): HBK84_05240.

[Tetrahydrofolate biosynthesis, GTP => THF (module M00126, complete in this genome)]
1) GTP <=> Formamidopyrimidine nucleoside triphosphate. GTP + H2O <=> Formamidopyrimidine nucleoside triphosphate (R00428, EC 3.5.4.16). Catalysed by GTP cyclohydrolase IA: folE (HBK84_10305).
2) Formamidopyrimidine nucleoside triphosphate <=> 2,5-Diaminopyrimidine nucleoside triphosphate. Formamidopyrimidine nucleoside triphosphate + H2O <=> 2,5-Diaminopyrimidine nucleoside triphosphate + Formate (R05046, EC 3.5.4.16). Catalysed by GTP cyclohydrolase IA: folE.
3) 2,5-Diaminopyrimidine nucleoside triphosphate <=> 2,5-Diamino-6-(5'-triphosphoryl-3',4'-trihydroxy-2'-oxopentyl)-amino-4-oxopyrimidine (R05048, EC 3.5.4.16). Catalysed by GTP cyclohydrolase IA: folE.
4) 2,5-Diamino-6-(5'-triphosphoryl-3',4'-trihydroxy-2'-oxopentyl)-amino-4-oxopyrimidine <=> 7,8-Dihydroneopterin 3'-triphosphate. 7,8-Dihydroneopterin 3'-triphosphate + H2O <=> 2,5-Diamino-6-(5'-triphosphoryl-3',4'-trihydroxy-2'-oxopentyl)-amino-4-oxopyrimidine (R04639, EC 3.5.4.16). Catalysed by GTP cyclohydrolase IA: folE.
5) 7,8-Dihydroneopterin 3'-triphosphate <=> Dihydroneopterin phosphate. Reaction R04638. No gene is listed for this step.
6) Dihydroneopterin phosphate <=> 7,8-Dihydroneopterin. Reaction R04621. No gene is listed for this step.
- Alternative to steps 5-6: 7,8-Dihydroneopterin 3'-triphosphate <=> 7,8-Dihydroneopterin. 7,8-Dihydroneopterin 3'-triphosphate + 3 H2O <=> 7,8-Dihydroneopterin + 3 Orthophosphate (R04620, EC 3.1.3.1). Catalysed by alkaline phosphatase D: HBK84_04200.
7) 7,8-Dihydroneopterin <=> 6-(Hydroxymethyl)-7,8-dihydropterin. 7,8-Dihydroneopterin <=> Glycolaldehyde + 6-(Hydroxymethyl)-7,8-dihydropterin (R03504, EC 4.1.2.25). Catalysed by 7,8-dihydroneopterin aldolase/epimerase/oxygenase: folB (HBK84_10295).
8) 6-(Hydroxymethyl)-7,8-dihydropterin <=> 6-Hydroxymethyl-7,8-dihydropterin diphosphate. ATP + 6-(Hydroxymethyl)-7,8-dihydropterin <=> AMP + 6-Hydroxymethyl-7,8-dihydropterin diphosphate (R03503, EC 2.7.6.3). Catalysed by 2-amino-4-hydroxy-6-hydroxymethyldihydropteridine diphosphokinase: folK (HBK84_10290).
9) From the product of step 7: 6-(Hydroxymethyl)-7,8-dihydropterin <=> Dihydropteroate. 6-(Hydroxymethyl)-7,8-dihydropterin + 4-Aminobenzoate <=> Dihydropteroate + H2O (R03066, EC 2.5.1.15). Catalysed by dihydropteroate synthase: folP (HBK84_10300).
10) From the product of step 8: 6-Hydroxymethyl-7,8-dihydropterin diphosphate <=> Dihydropteroate. 6-Hydroxymethyl-7,8-dihydropterin diphosphate + 4-Aminobenzoate <=> Diphosphate + Dihydropteroate (R03067, EC 2.5.1.15). Catalysed by dihydropteroate synthase: folP.
11) Dihydropteroate <=> Dihydrofolate. ATP + Dihydropteroate + L-Glutamate <=> ADP + Orthophosphate + Dihydrofolate (R02237, EC 6.3.2.12, 6.3.2.17). Catalysed by dihydrofolate synthase / folylpolyglutamate synthase: HBK84_05855.
12) Dihydrofolate <=> Tetrahydrofolate. Tetrahydrofolate + NAD+ <=> Dihydrofolate + NADH + H+ (R00936, EC 1.5.1.3). Catalysed by dihydrofolate reductase: HBK84_03115. Alternatively: Tetrahydrofolate + NADP+ <=> Dihydrofolate + NADPH + H+ (R00939, EC 1.5.1.3). Catalysed by dihydrofolate reductase: HBK84_03115.

[Pentose phosphate pathway (Pentose phosphate cycle) (module M00004, complete in this genome)]
1) beta-D-Glucose 6-phosphate <=> D-Glucono-1,5-lactone 6-phosphate. beta-D-Glucose 6-phosphate + NADP+ <=> D-Glucono-1,5-lactone 6-phosphate + NADPH + H+ (R02736, EC 1.1.1.363, 1.1.1.49). Catalysed by glucose-6-phosphate 1-dehydrogenase: HBK84_06405. Alternatively: beta-D-Glucose 6-phosphate + NAD+ <=> D-Glucono-1,5-lactone 6-phosphate + NADH + H+ (R10907, EC 1.1.1.363). Catalysed by glucose-6-phosphate 1-dehydrogenase: HBK84_06405.
2) D-Glucono-1,5-lactone 6-phosphate <=> 6-Phospho-D-gluconate. D-Glucono-1,5-lactone 6-phosphate + H2O <=> 6-Phospho-D-gluconate (R02035, EC 3.1.1.31). Catalysed by 6-phosphogluconolactonase: pgl (HBK84_06395).
3) 6-Phospho-D-gluconate <=> D-Ribulose 5-phosphate. 6-Phospho-D-gluconate + NADP+ <=> D-Ribulose 5-phosphate + CO2 + NADPH + H+ (R01528, EC 1.1.1.44). Catalysed by 6-phosphogluconate dehydrogenase: gndA (HBK84_07730). Alternatively: 6-Phospho-D-gluconate + NAD+ <=> D-Ribulose 5-phosphate + CO2 + NADH + H+ (R10221, EC 1.1.1.343). Catalysed by 6-phosphogluconate dehydrogenase: gndA.
4) D-Ribulose 5-phosphate <=> D-Xylulose 5-phosphate (R01529, EC 5.1.3.1). Catalysed by ribulose-phosphate 3-epimerase: rpe (HBK84_06140).
5) From the product of step 3: D-Ribulose 5-phosphate <=> D-Ribose 5-phosphate. D-Ribose 5-phosphate <=> D-Ribulose 5-phosphate (R01056, EC 5.3.1.6). Catalysed by ribose 5-phosphate isomerase B: HBK84_05750.
6) D-Ribose 5-phosphate + D-Xylulose 5-phosphate <=> Sedoheptulose 7-phosphate + D-Glyceraldehyde 3-phosphate. Sedoheptulose 7-phosphate + D-Glyceraldehyde 3-phosphate <=> D-Ribose 5-phosphate + D-Xylulose 5-phosphate (R01641, EC 2.2.1.1). Catalysed by transketolase: HBK84_06420.
7) Sedoheptulose 7-phosphate + D-Glyceraldehyde 3-phosphate <=> D-Erythrose 4-phosphate + D-Fructose 6-phosphate (R08575, EC 2.2.1.2). Catalysed by transaldolase: tal (HBK84_06415).
8) D-Erythrose 4-phosphate + D-Xylulose 5-phosphate <=> D-Fructose 6-phosphate + D-Glyceraldehyde 3-phosphate. D-Fructose 6-phosphate + D-Glyceraldehyde 3-phosphate <=> D-Erythrose 4-phosphate + D-Xylulose 5-phosphate (R01067, EC 2.2.1.1). Catalysed by transketolase: HBK84_06420.
9) D-Fructose 6-phosphate <=> alpha-D-Glucose 6-phosphate. alpha-D-Glucose 6-phosphate <=> D-Fructose 6-phosphate (R13199, EC 5.3.1.9). Catalysed by glucose-6-phosphate isomerase: HBK84_06410.
10) alpha-D-Glucose 6-phosphate <=> beta-D-Glucose 6-phosphate (R02739, EC 5.1.3.15, 5.3.1.9). Catalysed by glucose-6-phosphate 1-epimerase: HBK84_02170; glucose-6-phosphate isomerase: HBK84_06410.

[Valine/isoleucine biosynthesis, pyruvate => valine / 2-oxobutanoate => isoleucine (module M00019, complete in this genome)]
1) Pyruvate <=> (S)-2-Acetolactate. (S)-2-Acetolactate + CO2 <=> 2 Pyruvate (R00226, EC 2.2.1.6). Catalysed by acetolactate synthase I/II/III large subunit: HBK84_00115, HBK84_05275; acetolactate synthase I/III small subunit: ilvN (HBK84_05280).
2) (S)-2-Acetolactate <=> 3-Hydroxy-3-methyl-2-oxobutanoic acid (R05071, EC 1.1.1.86). Catalysed by ketol-acid reductoisomerase: ilvC (HBK84_05285).
3) 3-Hydroxy-3-methyl-2-oxobutanoic acid => (R)-2,3-Dihydroxy-3-methylbutanoate. (R)-2,3-Dihydroxy-3-methylbutanoate + NADP+ <=> 3-Hydroxy-3-methyl-2-oxobutanoic acid + NADPH + H+ (R04440, EC 1.1.1.86). Catalysed by ketol-acid reductoisomerase: ilvC.
- Alternative to steps 2-3: (S)-2-Acetolactate => (R)-2,3-Dihydroxy-3-methylbutanoate. (R)-2,3-Dihydroxy-3-methylbutanoate + NADP+ <=> (S)-2-Acetolactate + NADPH + H+ (R04439, EC 1.1.1.86). Catalysed by ketol-acid reductoisomerase: ilvC.
4) (R)-2,3-Dihydroxy-3-methylbutanoate <=> 3-Methyl-2-oxobutanoic acid. (R)-2,3-Dihydroxy-3-methylbutanoate <=> 3-Methyl-2-oxobutanoic acid + H2O (R04441, EC 4.2.1.9). Catalysed by dihydroxy-acid dehydratase: ilvD (HBK84_01365).
5) 3-Methyl-2-oxobutanoic acid <=> L-Valine. L-Valine + 2-Oxoglutarate <=> 3-Methyl-2-oxobutanoic acid + L-Glutamate (R01214, EC 2.6.1.42). Catalysed by branched-chain amino acid aminotransferase: HBK84_05300.
6) New starting compound: 2-Oxobutanoate <=> (S)-2-Aceto-2-hydroxybutanoate. Pyruvate + 2-Oxobutanoate <=> (S)-2-Aceto-2-hydroxybutanoate + CO2 (R08648, EC 2.2.1.6). Catalysed by acetolactate synthase I/II/III large subunit: HBK84_00115, HBK84_05275; acetolactate synthase I/III small subunit: ilvN.
7) (S)-2-Aceto-2-hydroxybutanoate <=> (R)-3-Hydroxy-3-methyl-2-oxopentanoate (R05069, EC 1.1.1.86). Catalysed by ketol-acid reductoisomerase: ilvC.
8) (R)-3-Hydroxy-3-methyl-2-oxopentanoate => (R)-2,3-Dihydroxy-3-methylpentanoate. (R)-2,3-Dihydroxy-3-methylpentanoate + NADP+ <=> (R)-3-Hydroxy-3-methyl-2-oxopentanoate + NADPH + H+ (R05068, EC 1.1.1.86). Catalysed by ketol-acid reductoisomerase: ilvC.
9) (R)-2,3-Dihydroxy-3-methylpentanoate <=> (S)-3-Methyl-2-oxopentanoic acid. (R)-2,3-Dihydroxy-3-methylpentanoate <=> (S)-3-Methyl-2-oxopentanoic acid + H2O (R05070, EC 4.2.1.9). Catalysed by dihydroxy-acid dehydratase: ilvD.
10) (S)-3-Methyl-2-oxopentanoic acid <=> L-Isoleucine. L-Isoleucine + 2-Oxoglutarate <=> (S)-3-Methyl-2-oxopentanoic acid + L-Glutamate (R02199, EC 2.6.1.42). Catalysed by branched-chain amino acid aminotransferase: HBK84_05300.

[Histidine biosynthesis, PRPP => histidine (module M00026, complete in this genome)]
1) 5-Phospho-alpha-D-ribose 1-diphosphate <=> 1-(5-Phospho-D-ribosyl)-ATP. 1-(5-Phospho-D-ribosyl)-ATP + Diphosphate <=> ATP + 5-Phospho-alpha-D-ribose 1-diphosphate (R01071, EC 2.4.2.17). Catalysed by ATP phosphoribosyltransferase: HBK84_06190.
2) 1-(5-Phospho-D-ribosyl)-ATP <=> Phosphoribosyl-AMP. 1-(5-Phospho-D-ribosyl)-ATP + H2O <=> Phosphoribosyl-AMP + Diphosphate (R04035, EC 3.6.1.31). Catalysed by phosphoribosyl-ATP pyrophosphohydrolase: HBK84_06185.
3) Phosphoribosyl-AMP <=> 5-(5-Phospho-D-ribosylaminoformimino)-1-(5-phosphoribosyl)-imidazole-4-carboxamide. Phosphoribosyl-AMP + H2O <=> 5-(5-Phospho-D-ribosylaminoformimino)-1-(5-phosphoribosyl)-imidazole-4-carboxamide (R04037, EC 3.5.4.19). Catalysed by phosphoribosyl-AMP cyclohydrolase: hisI (HBK84_06200).
4) 5-(5-Phospho-D-ribosylaminoformimino)-1-(5-phosphoribosyl)-imidazole-4-carboxamide <=> N-(5'-Phospho-D-1'-ribulosylformimino)-5-amino-1-(5''-phospho-D-ribosyl)-4-imidazolecarboxamide (R04640, EC 5.3.1.16). Catalysed by phosphoribosyl isomerase A: priA (HBK84_08375).
5) N-(5'-Phospho-D-1'-ribulosylformimino)-5-amino-1-(5''-phospho-D-ribosyl)-4-imidazolecarboxamide <=> D-erythro-1-(Imidazol-4-yl)glycerol 3-phosphate. N-(5'-Phospho-D-1'-ribulosylformimino)-5-amino-1-(5''-phospho-D-ribosyl)-4-imidazolecarboxamide + L-Glutamine <=> D-erythro-1-(Imidazol-4-yl)glycerol 3-phosphate + 1-(5'-Phosphoribosyl)-5-amino-4-imidazolecarboxamide + L-Glutamate (R04558, EC 4.3.2.10). Catalysed by imidazole glycerol-phosphate synthase subunit HisF: hisF (HBK84_06195); imidazole glycerol-phosphate synthase subunit HisH: hisH (HBK84_08385).
6) D-erythro-1-(Imidazol-4-yl)glycerol 3-phosphate <=> 3-(Imidazol-4-yl)-2-oxopropyl phosphate. D-erythro-1-(Imidazol-4-yl)glycerol 3-phosphate <=> 3-(Imidazol-4-yl)-2-oxopropyl phosphate + H2O (R03457, EC 4.2.1.19). Catalysed by imidazoleglycerol-phosphate dehydratase: hisB (HBK84_08390).
7) 3-(Imidazol-4-yl)-2-oxopropyl phosphate <=> L-Histidinol phosphate. L-Histidinol phosphate + 2-Oxoglutarate <=> 3-(Imidazol-4-yl)-2-oxopropyl phosphate + L-Glutamate (R03243, EC 2.6.1.9). Catalysed by histidinol-phosphate aminotransferase: HBK84_01820, HBK84_08395.
8) L-Histidinol phosphate <=> L-Histidinol. L-Histidinol phosphate + H2O <=> L-Histidinol + Orthophosphate (R03013, EC 3.1.3.15). Catalysed by histidinol-phosphatase: hisN (HBK84_04860).
9) L-Histidinol <=> L-Histidinal. L-Histidinol + NAD+ <=> L-Histidinal + NADH + H+ (R03012, EC 1.1.1.23). Catalysed by histidinol dehydrogenase: hisD (HBK84_07780).
10) L-Histidinal <=> L-Histidine. L-Histidinal + H2O + NAD+ <=> L-Histidine + NADH + H+ (R01163, EC 1.1.1.23). Catalysed by histidinol dehydrogenase: hisD.

[Glycolysis (Embden-Meyerhof pathway), glucose => pyruvate (module M00001, complete in this genome)]
1) alpha-D-Glucose <=> alpha-D-Glucose 6-phosphate. Polyphosphate + alpha-D-Glucose <=> Polyphosphate + alpha-D-Glucose 6-phosphate (R02189, EC 2.7.1.63). Catalysed by polyphosphate glucokinase: HBK84_05620.
2) alpha-D-Glucose 6-phosphate <=> D-Fructose 6-phosphate. Reaction R13199 (HBK84_06410), as in step 9 of module M00004.
3) D-Fructose 6-phosphate <=> D-Fructose 1,6-bisphosphate. ATP + D-Fructose 6-phosphate <=> ADP + D-Fructose 1,6-bisphosphate (R00756, EC 2.7.1.11). Catalysed by ATP-dependent phosphofructokinase / diphosphate-dependent phosphofructokinase: HBK84_03155.
4) D-Fructose 1,6-bisphosphate <=> Glycerone phosphate + D-Glyceraldehyde 3-phosphate (R01068, EC 4.1.2.13). Catalysed by fructose-bisphosphate aldolase, class II: fbaA (HBK84_01075).
5) Glycerone phosphate <=> D-Glyceraldehyde 3-phosphate. D-Glyceraldehyde 3-phosphate <=> Glycerone phosphate (R01015, EC 5.3.1.1). Catalysed by triosephosphate isomerase (TIM): HBK84_06385.
6) D-Glyceraldehyde 3-phosphate <=> 3-Phospho-D-glyceroyl phosphate. D-Glyceraldehyde 3-phosphate + Orthophosphate + NAD+ <=> 3-Phospho-D-glyceroyl phosphate + NADH + H+ (R01061, EC 1.2.1.12). Catalysed by glyceraldehyde 3-phosphate dehydrogenase (phosphorylating): gap (HBK84_06375), HBK84_10530.
7) 3-Phospho-D-glyceroyl phosphate <=> 3-Phospho-D-glycerate. ATP + 3-Phospho-D-glycerate <=> ADP + 3-Phospho-D-glyceroyl phosphate (R01512, EC 2.7.2.3). Catalysed by phosphoglycerate kinase: HBK84_06380.
8) 3-Phospho-D-glycerate <=> 2-Phospho-D-glycerate. 2-Phospho-D-glycerate <=> 3-Phospho-D-glycerate (R01518, EC 5.4.2.11). Catalysed by 2,3-bisphosphoglycerate-dependent phosphoglycerate mutase: HBK84_10010.
9) 2-Phospho-D-glycerate <=> Phosphoenolpyruvate. 2-Phospho-D-glycerate <=> Phosphoenolpyruvate + H2O (R00658, EC 4.2.1.11). Catalysed by enolase 1/2/3: eno (HBK84_09480).
10) Phosphoenolpyruvate <=> Pyruvate. ATP + Pyruvate <=> ADP + Phosphoenolpyruvate (R00200, EC 2.7.1.40). Catalysed by pyruvate kinase: pyk (HBK84_06245).

[Lysine biosynthesis, succinyl-DAP pathway, aspartate => lysine (module M00016, complete in this genome)]
1) L-Aspartate <=> 4-Phospho-L-aspartate. ATP + L-Aspartate <=> ADP + 4-Phospho-L-aspartate (R00480, EC 2.7.2.4). Catalysed by aspartate kinase: HBK84_01510.
2) 4-Phospho-L-aspartate <=> L-Aspartate 4-semialdehyde. L-Aspartate 4-semialdehyde + Orthophosphate + NADP+ <=> 4-Phospho-L-aspartate + NADPH + H+ (R02291, EC 1.2.1.11). Catalysed by aspartate-semialdehyde dehydrogenase: asd (HBK84_03105).
3) L-Aspartate 4-semialdehyde <=> (2S,4S)-4-Hydroxy-2,3,4,5-tetrahydrodipicolinate. L-Aspartate 4-semialdehyde + Pyruvate <=> (2S,4S)-4-Hydroxy-2,3,4,5-tetrahydrodipicolinate + H2O (R10147, EC 4.3.3.7). Catalysed by 4-hydroxy-tetrahydrodipicolinate synthase: HBK84_06430, dapA (HBK84_08480).
4) (2S,4S)-4-Hydroxy-2,3,4,5-tetrahydrodipicolinate <=> 2,3,4,5-Tetrahydrodipicolinate. 2,3,4,5-Tetrahydrodipicolinate + NAD+ + H2O <=> (2S,4S)-4-Hydroxy-2,3,4,5-tetrahydrodipicolinate + NADH + H+ (R04198, EC 1.17.1.8). Catalysed by 4-hydroxy-tetrahydrodipicolinate reductase: HBK84_08490. Alternatively: 2,3,4,5-Tetrahydrodipicolinate + NADP+ + H2O <=> (2S,4S)-4-Hydroxy-2,3,4,5-tetrahydrodipicolinate + NADPH + H+ (R04199, EC 1.17.1.8). Catalysed by 4-hydroxy-tetrahydrodipicolinate reductase: HBK84_08490.
5) 2,3,4,5-Tetrahydrodipicolinate <=> N-Succinyl-2-L-amino-6-oxoheptanedioate. Succinyl-CoA + 2,3,4,5-Tetrahydrodipicolinate + H2O <=> CoA + N-Succinyl-2-L-amino-6-oxoheptanedioate (R04365, EC 2.3.1.117). Catalysed by 2,3,4,5-tetrahydropyridine-2,6-dicarboxylate N-succinyltransferase: dapD (HBK84_04395).
6) N-Succinyl-2-L-amino-6-oxoheptanedioate <=> N-Succinyl-LL-2,6-diaminoheptanedioate. N-Succinyl-LL-2,6-diaminoheptanedioate + 2-Oxoglutarate <=> N-Succinyl-2-L-amino-6-oxoheptanedioate + L-Glutamate (R04475, EC 2.6.1.17). Catalysed by acetylornithine/N-succinyldiaminopimelate aminotransferase: HBK84_08300; N-succinyldiaminopimelate aminotransferase: HBK84_05400.
7) N-Succinyl-LL-2,6-diaminoheptanedioate <=> LL-2,6-Diaminoheptanedioate. N-Succinyl-LL-2,6-diaminoheptanedioate + H2O <=> Succinate + LL-2,6-Diaminoheptanedioate (R02734, EC 3.5.1.18). Catalysed by succinyl-diaminopimelate desuccinylase: HBK84_04400, HBK84_10640.
8) LL-2,6-Diaminoheptanedioate <=> meso-2,6-Diaminoheptanedioate (R02735, EC 5.1.1.7). Catalysed by diaminopimelate epimerase: HBK84_08425.
9) meso-2,6-Diaminoheptanedioate <=> L-Lysine. meso-2,6-Diaminoheptanedioate <=> L-Lysine + CO2 (R00451, EC 4.1.1.20). Catalysed by diaminopimelate decarboxylase: lysA (HBK84_04975).

[Gluconeogenesis, oxaloacetate => fructose-6P (module M00003, complete in this genome)]
1) Oxaloacetate <=> Phosphoenolpyruvate. GTP + Oxaloacetate <=> GDP + Phosphoenolpyruvate + CO2 (R00431, EC 4.1.1.32). Catalysed by phosphoenolpyruvate carboxykinase (GTP): HBK84_01755. Alternatively: ITP + Oxaloacetate <=> IDP + Phosphoenolpyruvate + CO2 (R00726, EC 4.1.1.32). Catalysed by phosphoenolpyruvate carboxykinase (GTP): HBK84_01755.
2) Phosphoenolpyruvate <=> 2-Phospho-D-glycerate. Reaction R00658 (eno), as in step 9 of module M00001.
3) 2-Phospho-D-glycerate <=> 3-Phospho-D-glycerate. Reaction R01518 (HBK84_10010), as in step 8 of module M00001.
4) 3-Phospho-D-glycerate <=> 3-Phospho-D-glyceroyl phosphate. Reaction R01512 (HBK84_06380), as in step 7 of module M00001.
5) 3-Phospho-D-glyceroyl phosphate <=> D-Glyceraldehyde 3-phosphate. Reaction R01061 (gap, HBK84_10530), as in step 6 of module M00001.
6) D-Glyceraldehyde 3-phosphate <=> Glycerone phosphate. Reaction R01015 (HBK84_06385), as in step 5 of module M00001.
7) Glycerone phosphate + D-Glyceraldehyde 3-phosphate <=> D-Fructose 1,6-bisphosphate. Reaction R01068 (fbaA), as in step 4 of module M00001.
8) D-Fructose 1,6-bisphosphate <=> D-Fructose 6-phosphate. D-Fructose 1,6-bisphosphate + H2O <=> D-Fructose 6-phosphate + Orthophosphate (R00762, EC 3.1.3.11). Catalysed by fructose-1,6-bisphosphatase II: glpX (HBK84_09275).

[Methionine biosynthesis, aspartate => homoserine => methionine (module M00017, complete in this genome)]
1) L-Aspartate <=> 4-Phospho-L-aspartate. Reaction R00480 (HBK84_01510), as in step 1 of module M00016.
2) 4-Phospho-L-aspartate <=> L-Aspartate 4-semialdehyde. Reaction R02291 (asd), as in step 2 of module M00016.
3) L-Aspartate 4-semialdehyde <=> L-Homoserine. L-Homoserine + NAD+ <=> L-Aspartate 4-semialdehyde + NADH + H+ (R01773, EC 1.1.1.3). Catalysed by homoserine dehydrogenase: HBK84_04980. Alternatively: L-Homoserine + NADP+ <=> L-Aspartate 4-semialdehyde + NADPH + H+ (R01775, EC 1.1.1.3). Catalysed by homoserine dehydrogenase: HBK84_04980.
4) L-Homoserine <=> O-Succinyl-L-homoserine. Succinyl-CoA + L-Homoserine <=> CoA + O-Succinyl-L-homoserine (R01777, EC 2.3.1.46). Catalysed by homoserine O-acetyltransferase/O-succinyltransferase: HBK84_08855.
5) O-Succinyl-L-homoserine <=> L-Cystathionine. O-Succinyl-L-homoserine + L-Cysteine <=> L-Cystathionine + Succinate (R03260, EC 2.5.1.48). Catalysed by cystathionine gamma-synthase: HBK84_10025, HBK84_11295.
6) From the product of step 3: L-Homoserine <=> O-Phospho-L-homoserine. ATP + L-Homoserine <=> ADP + O-Phospho-L-homoserine (R01771, EC 2.7.1.39). Catalysed by homoserine kinase: HBK84_04990.
7) O-Phospho-L-homoserine <=> L-Cystathionine. Reaction R13363. No gene is listed for this step.
8) L-Cystathionine <=> L-Homocysteine. L-Cystathionine + H2O <=> L-Homocysteine + Ammonia + Pyruvate (R01286, EC 4.4.1.13). Catalysed by cysteine-S-conjugate beta-lyase: HBK84_00505; cysteine-S-conjugate beta-lyase: HBK84_08040.
9) L-Homocysteine <=> L-Methionine. 5-Methyltetrahydropteroyltri-L-glutamate + L-Homocysteine <=> Tetrahydropteroyltri-L-glutamate + L-Methionine (R04405, EC 2.1.1.14). Catalysed by 5-methyltetrahydropteroyltriglutamate--homocysteine methyltransferase: HBK84_01270, metE (HBK84_11285).

[C5 isoprenoid biosynthesis, non-mevalonate pathway (module M00096, complete in this genome)]
1) D-Glyceraldehyde 3-phosphate + Pyruvate <=> 1-Deoxy-D-xylulose 5-phosphate. Pyruvate + D-Glyceraldehyde 3-phosphate <=> 1-Deoxy-D-xylulose 5-phosphate + CO2 (R05636, EC 2.2.1.7). Catalysed by 1-deoxy-D-xylulose-5-phosphate synthase: HBK84_07445.
2) 1-Deoxy-D-xylulose 5-phosphate <=> 2-C-Methyl-D-erythritol 4-phosphate. 2-C-Methyl-D-erythritol 4-phosphate + NADP+ <=> 1-Deoxy-D-xylulose 5-phosphate + NADPH + H+ (R05688, EC 1.1.1.267). Catalysed by 1-deoxy-D-xylulose-5-phosphate reductoisomerase: HBK84_08610.
3) 2-C-Methyl-D-erythritol 4-phosphate <=> 4-(Cytidine 5'-diphospho)-2-C-methyl-D-erythritol. 2-C-Methyl-D-erythritol 4-phosphate + CTP <=> 4-(Cytidine 5'-diphospho)-2-C-methyl-D-erythritol + Diphosphate (R05633, EC 2.7.7.60). Catalysed by 2-C-methyl-D-erythritol 4-phosphate cytidylyltransferase: HBK84_09980.
4) 4-(Cytidine 5'-diphospho)-2-C-methyl-D-erythritol <=> 2-Phospho-4-(cytidine 5'-diphospho)-2-C-methyl-D-erythritol. 4-(Cytidine 5'-diphospho)-2-C-methyl-D-erythritol + ATP <=> 2-Phospho-4-(cytidine 5'-diphospho)-2-C-methyl-D-erythritol + ADP (R05634, EC 2.7.1.148). Catalysed by 4-diphosphocytidyl-2-C-methyl-D-erythritol kinase: HBK84_09170.
5) 2-Phospho-4-(cytidine 5'-diphospho)-2-C-methyl-D-erythritol <=> 2-C-Methyl-D-erythritol 2,4-cyclodiphosphate. 2-Phospho-4-(cytidine 5'-diphospho)-2-C-methyl-D-erythritol <=> 2-C-Methyl-D-erythritol 2,4-cyclodiphosphate + CMP (R05637, EC 4.6.1.12). Catalysed by 2-C-methyl-D-erythritol 2,4-cyclodiphosphate synthase: HBK84_09975.
6) 2-C-Methyl-D-erythritol 2,4-cyclodiphosphate <=> 1-Hydroxy-2-methyl-2-butenyl 4-diphosphate. 2-C-Methyl-D-erythritol 2,4-cyclodiphosphate + 2 Reduced ferredoxin <=> 1-Hydroxy-2-methyl-2-butenyl 4-diphosphate + H2O + 2 Oxidized ferredoxin (R08689, EC 1.17.7.1). Catalysed by (E)-4-hydroxy-3-methylbut-2-enyl-diphosphate synthase: ispG (HBK84_08590). Alternatively: 1-Hydroxy-2-methyl-2-butenyl 4-diphosphate + H2O + Oxidized flavodoxin <=> 2-C-Methyl-D-erythritol 2,4-cyclodiphosphate + Reduced flavodoxin (R10859, EC 1.17.7.3). Catalysed by (E)-4-hydroxy-3-methylbut-2-enyl-diphosphate synthase: ispG.
7) 1-Hydroxy-2-methyl-2-butenyl 4-diphosphate <=> Isopentenyl diphosphate. 1-Hydroxy-2-methyl-2-butenyl 4-diphosphate + 2 Reduced ferredoxin + 2 H+ <=> Isopentenyl diphosphate + 2 Oxidized ferredoxin + H2O (R05884, EC 1.17.7.4). Catalysed by 4-hydroxy-3-methylbut-2-en-1-yl diphosphate reductase: HBK84_03865.
8) Isopentenyl diphosphate <=> Dimethylallyl diphosphate (R01123, EC 5.3.3.2). Catalysed by isopentenyl-diphosphate Delta-isomerase: idi (HBK84_01635).

[Deoxyribonucleotide biosynthesis, ADP/GDP/CDP/UDP => dATP/dGTP/dCTP/dUTP (module M00053, complete in this genome)]
1) ADP <=> dADP. dADP + Thioredoxin disulfide + H2O <=> Thioredoxin + ADP (R02017, EC 1.17.4.1). Catalysed by ribonucleoside-diphosphate reductase alpha chain: nrdE (HBK84_06085); ribonucleoside-diphosphate reductase beta chain: nrdF (HBK84_07390).
2) dADP <=> dATP. ATP + dADP <=> ADP + dATP (R01137, EC 2.7.4.6). Catalysed by nucleoside-diphosphate kinase: ndk (HBK84_05865).
3) New starting compound: GDP <=> dGDP. dGDP + Thioredoxin disulfide + H2O <=> GDP + Thioredoxin (R02019, EC 1.17.4.1). Catalysed by ribonucleoside-diphosphate reductase alpha chain: nrdE; ribonucleoside-diphosphate reductase beta chain: nrdF.
4) dGDP <=> dGTP. ATP + dGDP <=> ADP + dGTP (R01857, EC 2.7.4.6). Catalysed by nucleoside-diphosphate kinase: ndk.
5) New starting compound: CDP <=> dCDP. dCDP + Thioredoxin disulfide + H2O <=> Thioredoxin + CDP (R02024, EC 1.17.4.1). Catalysed by ribonucleoside-diphosphate reductase alpha chain: nrdE; ribonucleoside-diphosphate reductase beta chain: nrdF.
6) dCDP <=> dCTP. ATP + dCDP <=> ADP + dCTP (R02326, EC 2.7.4.6). Catalysed by nucleoside-diphosphate kinase: ndk.
7) New starting compound: UDP <=> dUDP. dUDP + Thioredoxin disulfide + H2O <=> Thioredoxin + UDP (R02018, EC 1.17.4.1). Catalysed by ribonucleoside-diphosphate reductase alpha chain: nrdE; ribonucleoside-diphosphate reductase beta chain: nrdF.
8) dUDP <=> dUTP. ATP + dUDP <=> ADP + dUTP (R02331, EC 2.7.4.6). Catalysed by nucleoside-diphosphate kinase: ndk.

[Siroheme biosynthesis, glutamyl-tRNA => siroheme (module M00846, complete in this genome)]
1) L-Glutamyl-tRNA(Glu) <=> (S)-4-Amino-5-oxopentanoate. L-Glutamyl-tRNA(Glu) + NADPH + H+ <=> (S)-4-Amino-5-oxopentanoate + tRNA(Glu) + NADP+ (R04109, EC 1.2.1.70). Catalysed by glutamyl-tRNA reductase: HBK84_04495.
2) (S)-4-Amino-5-oxopentanoate <=> 5-Aminolevulinate. 5-Aminolevulinate <=> (S)-4-Amino-5-oxopentanoate (R02272, EC 5.4.3.8). Catalysed by glutamate-1-semialdehyde 2,1-aminomutase: hemL (HBK84_04535).
3) 5-Aminolevulinate <=> Porphobilinogen. 2 5-Aminolevulinate <=> Porphobilinogen + 2 H2O (R00036, EC 4.2.1.24). Catalysed by porphobilinogen synthase: hemB (HBK84_04530).
4) Porphobilinogen <=> Hydroxymethylbilane. 4 Porphobilinogen + H2O <=> Hydroxymethylbilane + 4 Ammonia (R00084, EC 2.5.1.61). Catalysed by hydroxymethylbilane synthase: hemC (HBK84_04520).
5) Hydroxymethylbilane <=> Uroporphyrinogen III. Hydroxymethylbilane <=> Uroporphyrinogen III + H2O (R03165, EC 4.2.1.75). Catalysed by uroporphyrinogen-III synthase: HBK84_04525, HBK84_09060.
6) Uroporphyrinogen III <=> Precorrin 2. 2 S-Adenosyl-L-methionine + Uroporphyrinogen III <=> 2 S-Adenosyl-L-homocysteine + Precorrin 2 (R03194, EC 2.1.1.107). Catalysed by uroporphyrin-III C-methyltransferase / precorrin-2 dehydrogenase / sirohydrochlorin ferrochelatase: cobA (HBK84_05835).
7) Precorrin 2 <=> Sirohydrochlorin. Precorrin 2 + NAD+ <=> Sirohydrochlorin + NADH + H+ (R03947, EC 1.3.1.76). Catalysed by uroporphyrin-III C-methyltransferase / precorrin-2 dehydrogenase / sirohydrochlorin ferrochelatase: cobA.
8) Sirohydrochlorin <=> Siroheme. Siroheme + 2 H+ <=> Fe2+ + Sirohydrochlorin (R02864, EC 4.99.1.4). Catalysed by uroporphyrin-III C-methyltransferase / precorrin-2 dehydrogenase / sirohydrochlorin ferrochelatase: cobA.

[Methylcitrate cycle (module M00982, complete in this genome)]
1) Oxaloacetate + Propanoyl-CoA <=> 2-Methylcitrate. 2-Methylcitrate + CoA <=> Propanoyl-CoA + Oxaloacetate + H2O (R00931, EC 2.3.3.5). Catalysed by 2-methylcitrate synthase: HBK84_08160.
2) 2-Methylcitrate <=> 2-Methyl-trans-aconitate. Reaction R11263. No gene is listed for this step.
3) 2-Methyl-trans-aconitate <=> (Z)-But-2-ene-1,2,3-tricarboxylate. Reaction R11264. No gene is listed for this step.
- Alternative to steps 2-3: 2-Methylcitrate <=> (Z)-But-2-ene-1,2,3-tricarboxylate. 2-Methylcitrate <=> (Z)-But-2-ene-1,2,3-tricarboxylate + H2O (R04424, EC 4.2.1.79). Catalysed by 2-methylcitrate dehydratase: HBK84_08150.
4) (Z)-But-2-ene-1,2,3-tricarboxylate <=> (2S,3R)-3-Hydroxybutane-1,2,3-tricarboxylate. (2S,3R)-3-Hydroxybutane-1,2,3-tricarboxylate <=> (Z)-But-2-ene-1,2,3-tricarboxylate + H2O (R04425, EC 4.2.1.99). Catalysed by aconitate hydratase A / 2-methylisocitrate dehydratase: acnA.
5) (2S,3R)-3-Hydroxybutane-1,2,3-tricarboxylate <=> Succinate. (2S,3R)-3-Hydroxybutane-1,2,3-tricarboxylate <=> Pyruvate + Succinate (R00409, EC 4.1.3.30). Catalysed by isocitrate/methylisocitrate lyase: aceA (HBK84_01230); methylisocitrate lyase: prpB (HBK84_08155).
6) Succinate <=> Fumarate. Reaction R02164 (HBK84_03970, HBK84_09545, HBK84_01395, HBK84_03965, HBK84_09550, HBK84_01400, HBK84_03975, sdhC, HBK84_09540), as in step 8 of module M00009.
7) Fumarate <=> (S)-Malate. Reaction R01082 (HBK84_09290), as in step 9 of module M00009.
8) (S)-Malate <=> Oxaloacetate. Reaction R00342 (HBK84_04255), as in step 10 of module M00009. Alternatively: Reaction R00361 (HBK84_05240), as in step 10 of module M00009.

[UDP-MurNAc biosynthesis, Fru-6P => UDP-MurNAc (module M00995, complete in this genome)]
1) D-Fructose 6-phosphate <=> D-Glucosamine 6-phosphate. L-Glutamine + D-Fructose 6-phosphate <=> L-Glutamate + D-Glucosamine 6-phosphate (R00768, EC 2.6.1.16). Catalysed by glutamine---fructose-6-phosphate transaminase (isomerizing): glmS (HBK84_03545).
